Gut microbiome atlas model msp_0305: Transport
Organism: Roseburia sp. CAG:303 (metagenomic species pangenome msp_0305)
158 reactions.
The model file names no subsystems; reactions are grouped by the subsystem or pathway that their identifiers have in BiGG, VMH, KEGG or MetaCyc, so a group may be only a fragment of its pathway.

- Cl- [boundary] ⇌ Cl- [cytosol]. t_Cl, no gene assigned.
- Sulfate [boundary] ⇌ Sulfate [cytosol]. t_Sulfate, no gene assigned.
- Cu2+ [boundary] ⇌ Cu2+ [cytosol]. t_Cu2+, no gene assigned.
- Mg [boundary] ⇌ Mg [cytosol]. t_Mg, no gene assigned.
- Ca2+ [boundary] ⇌ Ca2+ [cytosol]. t_Ca2+, no gene assigned.
- NH3 [boundary] ⇌ NH3 [cytosol]. t_NH3, no gene assigned.
- H2O [boundary] ⇌ H2O [cytosol]. t_H2O, no gene assigned.
- Biomass [boundary] ⇌ Biomass [cytosol]. t_Biomass, no gene assigned.
- Butyrate [boundary] ⇌ Butyrate [cytosol]. t_Butyrate, no gene assigned.
- D-Lactate [boundary] ⇌ D-Lactate [cytosol]. t_D-Lactate, no gene assigned.
- Ethanol [boundary] ⇌ Ethanol [cytosol]. t_Ethanol, no gene assigned.
- Formate [boundary] ⇌ Formate [cytosol]. t_Formate, no gene assigned.
- H2 [boundary] ⇌ H2 [cytosol]. t_H2, no gene assigned.
- L-Lactate [boundary] ⇌ L-Lactate [cytosol]. t_L-Lactate, no gene assigned.
- Phosphate [boundary] ⇌ Phosphate [cytosol]. t_Phosphate, no gene assigned.
- Propionate [boundary] ⇌ Propionate [cytosol]. t_Propionate, no gene assigned.
- O2 [boundary] ⇌ O2 [cytosol]. t_O2, no gene assigned.
- D-Glucose [boundary] ⇌ D-Glucose [cytosol]. t_D-Glucose, no gene assigned.
- CO2 [boundary] ⇌ CO2 [cytosol]. t_CO2, no gene assigned.
- Acetate [boundary] ⇌ Acetate [cytosol]. t_Acetate, no gene assigned.
- Succinate [boundary] ⇌ Succinate [cytosol]. t_Succinate, no gene assigned.
- (S,S)-2,3-Butanediol [boundary] ⇌ (S,S)-2,3-Butanediol [cytosol]. t_(S,S)-2,3-Butanediol, no gene assigned.
- H2S [boundary] ⇌ H2S [cytosol]. t_H2S, no gene assigned.
- Fe2+ [boundary] ⇌ Fe2+ [cytosol]. t_Fe2, no gene assigned.
- fe3 [boundary] ⇌ fe3 [cytosol]. t_fe3, no gene assigned.
- Acetaldehyde [boundary] ⇌ Acetaldehyde [cytosol]. t_Acetaldehyde, no gene assigned.
- Adenosine [boundary] ⇌ Adenosine [cytosol]. t_Adenosine, no gene assigned.
- AMP [boundary] ⇌ AMP [cytosol]. t_AMP, no gene assigned.
- Amylotriose [boundary] ⇌ Amylotriose [cytosol]. t_Amylotriose, no gene assigned.
- BIOT [boundary] ⇌ BIOT [cytosol]. t_BIOT, no gene assigned.
- Choline [boundary] ⇌ Choline [cytosol]. t_Choline, no gene assigned.
- Cytidine [boundary] ⇌ Cytidine [cytosol]. t_Cytidine, no gene assigned.
- Cytosine [boundary] ⇌ Cytosine [cytosol]. t_Cytosine, no gene assigned.
- D-Alanine [boundary] ⇌ D-Alanine [cytosol]. t_DAlanine, no gene assigned.
- Deoxyadenosine [boundary] ⇌ Deoxyadenosine [cytosol]. t_Deoxyadenosine, no gene assigned.
- Deoxycytidine [boundary] ⇌ Deoxycytidine [cytosol]. t_Deoxycytidine, no gene assigned.
- Deoxyguanosine [boundary] ⇌ Deoxyguanosine [cytosol]. t_Deoxyguanosine, no gene assigned.
- Deoxyinosine [boundary] ⇌ Deoxyinosine [cytosol]. t_Deoxyinosine, no gene assigned.
- Deoxyuridine [boundary] ⇌ Deoxyuridine [cytosol]. t_Deoxyuridine, no gene assigned.
- D-Ribose [boundary] ⇌ D-Ribose [cytosol]. t_DRibose, no gene assigned.
- D-Serine [boundary] ⇌ D-Serine [cytosol]. t_DSerine, no gene assigned.
- Glycerol [boundary] ⇌ Glycerol [cytosol]. t_Glycerol, no gene assigned.
- GSH [boundary] ⇌ GSH [cytosol]. t_GSH, no gene assigned.
- Guanine [boundary] ⇌ Guanine [cytosol]. t_Guanine, no gene assigned.
- H2S2O3 [boundary] ⇌ H2S2O3 [cytosol]. t_H2S2O3, no gene assigned.
- Heme [boundary] ⇌ Heme [cytosol]. t_Heme, no gene assigned.
- Homocysteine [boundary] ⇌ Homocysteine [cytosol]. t_Homocysteine, no gene assigned.
- HYXN [boundary] ⇌ HYXN [cytosol]. t_HYXN, no gene assigned.
- Inosine [boundary] ⇌ Inosine [cytosol]. t_Inosine, no gene assigned.
- LACT [boundary] ⇌ LACT [cytosol]. t_LACT, no gene assigned.
- L-Alanine [boundary] ⇌ L-Alanine [cytosol]. t_LAlanine, no gene assigned.
- L-Arabinose [boundary] ⇌ L-Arabinose [cytosol]. t_LArabinose, no gene assigned.
- L-Arginine [boundary] ⇌ L-Arginine [cytosol]. t_LArginine, no gene assigned.
- L-Asparagine [boundary] ⇌ L-Asparagine [cytosol]. t_LAsparagine, no gene assigned.
- L-Aspartate [boundary] ⇌ L-Aspartate [cytosol]. t_LAspartate, no gene assigned.
- L-Cysteine [boundary] ⇌ L-Cysteine [cytosol]. t_LCysteine, no gene assigned.
- L-Glutamate [boundary] ⇌ L-Glutamate [cytosol]. t_LGlutamate, no gene assigned.
- L-Glutamine [boundary] ⇌ L-Glutamine [cytosol]. t_LGlutamine, no gene assigned.
- L-Histidine [boundary] ⇌ L-Histidine [cytosol]. t_LHistidine, no gene assigned.
- L-Inositol [boundary] ⇌ L-Inositol [cytosol]. t_LInositol, no gene assigned.
- L-Isoleucine [boundary] ⇌ L-Isoleucine [cytosol]. t_LIsoleucine, no gene assigned.
- L-Leucine [boundary] ⇌ L-Leucine [cytosol]. t_LLeucine, no gene assigned.
- L-Lysine [boundary] ⇌ L-Lysine [cytosol]. t_LLysine, no gene assigned.
- L-Methionine [boundary] ⇌ L-Methionine [cytosol]. t_LMethionine, no gene assigned.
- L-Phenylalanine [boundary] ⇌ L-Phenylalanine [cytosol]. t_LPhenylalanine, no gene assigned.
- L-Threonine [boundary] ⇌ L-Threonine [cytosol]. t_LThreonine, no gene assigned.
- L-Tryptophan [boundary] ⇌ L-Tryptophan [cytosol]. t_LTryptophan, no gene assigned.
- L-Tyrosine [boundary] ⇌ L-Tyrosine [cytosol]. t_LTyrosine, no gene assigned.
- L-Valine [boundary] ⇌ L-Valine [cytosol]. t_LValine, no gene assigned.
- Maltose [boundary] ⇌ Maltose [cytosol]. t_Maltose, no gene assigned.
- Niacin [boundary] ⇌ Niacin [cytosol]. t_Niacin, no gene assigned.
- Ornithine [boundary] ⇌ Ornithine [cytosol]. t_Ornithine, no gene assigned.
- PPi [boundary] ⇌ PPi [cytosol]. t_PPi, no gene assigned.
- Pyridoxol [boundary] ⇌ Pyridoxol [cytosol]. t_Pyridoxol, no gene assigned.
- XAN [boundary] ⇌ XAN [cytosol]. t_XAN, no gene assigned.
- 1,3-Propanediol [boundary] ⇌ 1,3-Propanediol [cytosol]. t_1,3Propanediol, no gene assigned.
- 5'-Deoxyadenosine [boundary] ⇌ 5'-Deoxyadenosine [cytosol]. t_5Deoxyadenosine, no gene assigned.
- Acetoacetate [boundary] ⇌ Acetoacetate [cytosol]. t_Acetoacetate, no gene assigned.
- Calomide [boundary] ⇌ Calomide [cytosol]. t_Calomide, no gene assigned.
- Carnosine [boundary] ⇌ Carnosine [cytosol]. t_Carnosine, no gene assigned.
- Citrate [boundary] ⇌ Citrate [cytosol]. t_Citrate, no gene assigned.
- Cys-Gly [boundary] ⇌ Cys-Gly [cytosol]. t_CysGly, no gene assigned.
- Dulcose [boundary] ⇌ Dulcose [cytosol]. t_Dulcose, no gene assigned.
- Glycine [boundary] ⇌ Glycine [cytosol]. t_Glycine, no gene assigned.
- Glycolaldehyde [boundary] ⇌ Glycolaldehyde [cytosol]. t_Glycolaldehyde, no gene assigned.
- L-Proline [boundary] ⇌ L-Proline [cytosol]. t_LProline, no gene assigned.
- Maltohexaose [boundary] ⇌ Maltohexaose [cytosol]. t_Maltohexaose, no gene assigned.
- Methanol [boundary] ⇌ Methanol [cytosol]. t_Methanol, no gene assigned.
- N-Acetyl-D-glucosamine [boundary] ⇌ N-Acetyl-D-glucosamine [cytosol]. t_NAcetylDglucosamine, no gene assigned.
- PM [boundary] ⇌ PM [cytosol]. t_PM, no gene assigned.
- Putrescine [boundary] ⇌ Putrescine [cytosol]. t_Putrescine, no gene assigned.
- Pyridoxal [boundary] ⇌ Pyridoxal [cytosol]. t_Pyridoxal, no gene assigned.
- Riboflavin [boundary] ⇌ Riboflavin [cytosol]. t_Riboflavin, no gene assigned.
- Sorbitol [boundary] ⇌ Sorbitol [cytosol]. t_Sorbitol, no gene assigned.
- Spermidine [boundary] ⇌ Spermidine [cytosol]. t_Spermidine, no gene assigned.
- Sucrose [boundary] ⇌ Sucrose [cytosol]. t_Sucrose, no gene assigned.
- Taurine [boundary] ⇌ Taurine [cytosol]. t_Taurine, no gene assigned.
- Thiamin [boundary] ⇌ Thiamin [cytosol]. t_Thiamin, no gene assigned.
- Thymidine [boundary] ⇌ Thymidine [cytosol]. t_Thymidine, no gene assigned.
- Uracil [boundary] ⇌ Uracil [cytosol]. t_Uracil, no gene assigned.
- Uridine [boundary] ⇌ Uridine [cytosol]. t_Uridine, no gene assigned.
- Mn2+ [boundary] ⇌ Mn2+ [cytosol]. t_Mn2+, no gene assigned.
- Formaldehyde [boundary] ⇌ Formaldehyde [cytosol]. t_Formaldehyde, no gene assigned.
- Fumarate [boundary] ⇌ Fumarate [cytosol]. t_Fumarate, no gene assigned.
- Oxidized glutathione [boundary] ⇌ Oxidized glutathione [cytosol]. t_Oxidized glutathione, no gene assigned.
- Adenine [boundary] ⇌ Adenine [cytosol]. t_Adenine, no gene assigned.
- Nicotinamide [boundary] ⇌ Nicotinamide [cytosol]. t_Nicotinamide, no gene assigned.
- Co2+ [boundary] ⇌ Co2+ [cytosol]. t_Co2+, no gene assigned.
- D-Glutamate [boundary] ⇌ D-Glutamate [cytosol]. t_D-Glutamate, no gene assigned.
- Nitrate [boundary] ⇌ Nitrate [cytosol]. t_Nitrate, no gene assigned.
- Chorismate [boundary] ⇌ Chorismate [cytosol]. t_Chorismate, no gene assigned.
- Folate [boundary] ⇌ Folate [cytosol]. t_Folate, no gene assigned.
- N-Acetyl-D-mannosamine [boundary] ⇌ N-Acetyl-D-mannosamine [cytosol]. t_N-Acetyl-D-mannosamine, no gene assigned.
- Siroheme [boundary] ⇌ Siroheme [cytosol]. t_Siroheme, no gene assigned.
- Selenate [boundary] ⇌ Selenate [cytosol]. t_Selenate, no gene assigned.
- Menaquinone 7 [boundary] ⇌ Menaquinone 7 [cytosol]. t_Menaquinone 7, no gene assigned.
- NADH [cytosol] + 5 H+ [cytosol] + Menaquinone 7 [cytosol] → NAD [cytosol] + mql7 [cytosol] + 4 H+ [extracellularC]. NADH dehydrogenase (menaquinone-7 & 4 protons) (EC 1.6.5.3), no gene assigned.
- NADH [cytosol] + 3 H+ [cytosol] + Menaquinone 7 [cytosol] → NAD [cytosol] + mql7 [cytosol] + 2 H+ [extracellularC]. NADH dehydrogenase (Menaquinone 7 & 2 protons), no gene assigned.
- 2-Demethylmenaquinone 8 [boundary] ⇌ 2-Demethylmenaquinone 8 [cytosol]. t_2-Demethylmenaquinone 8, no gene assigned.
- NADH [cytosol] + 2-Demethylmenaquinone 8 [cytosol] + H+ [extracellularC] → NAD [cytosol] + 2-Demethylmenaquinol 8 [cytosol]. NADH dehydrogenase (demethylmenaquinone-8 & 3 protons) (periplasm) (EC 1.6.5.3), no gene assigned.
- NADH [cytosol] + 3.8 H+ [cytosol] + 2-Demethylmenaquinone 8 [cytosol] → NAD [cytosol] + 2-Demethylmenaquinol 8 [cytosol] + 2.8 H+ [extracellularC]. NADH dehydrogenase (demethylmenaquinone-8 & 2.8 protons) (EC 1.6.5.3), no gene assigned.
- Menaquinone 8 [boundary] ⇌ Menaquinone 8 [cytosol]. t_Menaquinone 8, no gene assigned.
- NADH [cytosol] + 4 H+ [cytosol] + Menaquinone 8 [cytosol] → NAD [cytosol] + Menaquinol 8 [cytosol] + 3 H+ [extracellularC]. NADH dehydrogenase (menaquinone-8 & 3 protons) (periplasm) (EC 1.6.5.3), no gene assigned.
- NADH [cytosol] + 3 H+ [cytosol] + Menaquinone 8 [cytosol] → NAD [cytosol] + Menaquinol 8 [cytosol] + 2 H+ [extracellularC]. NADH dehydrogenase (menaquinone-8 & 2 protons) (EC 1.6.5.3), no gene assigned.
- Ubiquinone-8 [boundary] ⇌ Ubiquinone-8 [cytosol]. t_Ubiquinone-8, no gene assigned.
- 2-Oxobutyrate [boundary] ⇌ 2-Oxobutyrate [cytosol]. t_2-Oxobutyrate, no gene assigned.
- 3MOP [boundary] ⇌ 3MOP [cytosol]. t_3MOP, no gene assigned.
- ABEE [boundary] ⇌ ABEE [cytosol]. t_ABEE, no gene assigned.
- Neu5Ac [boundary] ⇌ Neu5Ac [cytosol]. t_Neu5Ac, no gene assigned.
- Glycerol-3-phosphate [boundary] ⇌ Glycerol-3-phosphate [cytosol]. t_Glycerol-3-phosphate, no gene assigned.
- H+ [boundary] ⇌ H+ [cytosol]. t_H+, no gene assigned.
- indol [boundary] ⇌ indol [cytosol]. t_indol, no gene assigned.
- Nicotinamide ribonucleotide [boundary] ⇌ Nicotinamide ribonucleotide [cytosol]. t_Nicotinamide ribonucleotide, no gene assigned.
- PAN [boundary] ⇌ PAN [cytosol]. t_PAN, no gene assigned.
- Pyridoxal phosphate [boundary] ⇌ Pyridoxal phosphate [cytosol]. t_Pyridoxal phosphate, no gene assigned.
- Zn2+ [boundary] ⇌ Zn2+ [cytosol]. t_Zn2+, no gene assigned.
- 1,2-Diacyl-sn-glycerol dioctadecanoyl [boundary] ⇌ 1,2-Diacyl-sn-glycerol dioctadecanoyl [cytosol]. t_1,2-Diacyl-sn-glycerol dioctadecanoyl, no gene assigned.
- meso-2,6-Diaminopimelate [boundary] ⇌ meso-2,6-Diaminopimelate [cytosol]. t_meso-2,6-Diaminopimelate, no gene assigned.
- L-Serine [boundary] ⇌ L-Serine [cytosol]. t_L-Serine, no gene assigned.
- D-Fructose [boundary] ⇌ D-Fructose [cytosol]. t_D-Fructose, no gene assigned.
- D-Mannose [boundary] ⇌ D-Mannose [cytosol]. t_D-Mannose, no gene assigned.
- beta D-Galactose [boundary] ⇌ beta D-Galactose [cytosol]. t_beta D-Galactose, no gene assigned.
- L-Fucose [boundary] ⇌ L-Fucose [cytosol]. t_L-Fucose, no gene assigned.
- Arabinan [boundary] ⇌ Arabinan [cytosol]. t_Arabinan, no gene assigned.
- Starch [boundary] ⇌ Starch [cytosol]. t_Starch, no gene assigned.
- octanoate [boundary] ⇌ octanoate [cytosol]. t_octanoate, no gene assigned.
- Melibiose [boundary] ⇌ Melibiose [cytosol]. t_Melibiose, no gene assigned.
- Amylose [boundary] ⇌ Amylose [cytosol]. t_Amylose, no gene assigned.
- Melitose [boundary] ⇌ Melitose [cytosol]. t_Raffinose_Melitose, no gene assigned.
- Isovaleric acid [boundary] ⇌ Isovaleric acid [cytosol]. t_Isovaleric_acid, no gene assigned.
- H2O2 [boundary] ⇌ H2O2 [cytosol]. t_H2O2, no gene assigned.
- NO [boundary] ⇌ NO [cytosol]. t_Nitric_oxide, no gene assigned.
- NADH [cytosol] + 4 H+ [cytosol] + Ubiquinone-8 [cytosol] → NAD [cytosol] + Ubiquinol-8 [cytosol] + 3 H+ [extracellularC]. NADH dehydrogenase (ubiquinone-8 & 3 protons) (periplasm) (EC 1.6.5.3), no gene assigned.
- QH2 [cytosol] → Q [cytosol] + 2 H+ [extracellularC]. NADH:ubiquinone oxidoreductase (EC 1.6.5.3, 1.6.99.3), no gene assigned.
- NADH [cytosol] + 5 H+ [cytosol] + Ubiquinone-8 [cytosol] → NAD [cytosol] + Ubiquinol-8 [cytosol] + 4 H+ [extracellularC]. NADH dehydrogenase (ubiquinone-8 & 4 protons) (EC 1.6.5.3), no gene assigned.
- NADH [cytosol] + 5 H+ [cytosol] + methylmenaquinone 7 [cytosol] → NAD [cytosol] + methymenaquinol 7 [cytosol] + 4 H+ [extracellularC]. NADH dehydrogenase (methylmenaquinone-7 & 4 protons) (EC 1.6.5.3), no gene assigned.
- NADH [cytosol] + 4.5 H+ [cytosol] + Ubiquinone-8 [cytosol] → NAD [cytosol] + Ubiquinol-8 [cytosol] + 3.5 H+ [extracellularC]. NADH dehydrogenase (ubiquinone-8 & 3.5 protons) (EC 1.6.5.3), no gene assigned.
- Sulfite [boundary] ⇌ Sulfite [cytosol]. t_Sulfite, no gene assigned.